One subsystem of AGORA2 Shigella dysenteriae CDC 74 1112, a genome-scale metabolic model of Shigella dysenteriae CDC 74 1112, version 2.01: 17 reactions and 16 genes.

1. L-aspartate oxidase, EC 1.4.3.16
   L-aspartate + H2O + O2 -> Hydrogen peroxide + Ammonium + Oxaloacetate  (cytosol)
   Genes: SDB_RS14070

2. L-aspartate oxidase, EC 1.4.3.16
   L-aspartate + Fumarate -> H+ + Iminoaspartate + Succinate  (cytosol)

3. quinolinate synthase, EC 4.1.99.-
   Dihydroxyacetone phosphate + Iminoaspartate -> 2 H2O + phosphate + quinolinate(2-)  (cytosol)
   Genes: 941429.3.4565.peg

4. Nicotinate-Nucleotide Diphosphorylase (Carboxylating), EC 2.4.2.19
   2 H+ + 5-Phospho-alpha-D-ribose 1-diphosphate + quinolinate(2-) -> CO2 + Nicotinate D-ribonucleotide + Diphosphate  (cytosol)
   Genes: 941429.3.3892.peg or 941429.3.3893.peg

5. Nicotinate-Nucleotide Adenylyltransferase, EC 2.7.7.1, 2.7.7.18
   ATP + H+ + Nicotinate D-ribonucleotide -> Deamino-NAD+ + Diphosphate  (cytosol)
   Genes: 941429.3.2391.peg

6. NAD synthase (nh3), EC 6.3.1.5, 6.3.5.1
   ATP + Deamino-NAD+ + Ammonium -> AMP + H+ + NAD+ + Diphosphate  (cytosol)
   Genes: 941429.3.3930.peg

7. Nicotinate-nucleotide dimethylbenzimidazole phosphoribosyltransferase, EC 2.4.2.21
   5,6-Dimethylbenzimidazole + Nicotinate D-ribonucleotide -> N1-(5-Phospho-alpha-D-ribosyl)-5,6-dimethylbenzimidazole + H+ + Nicotinate  (cytosol)

8. NAPRTase, EC 2.4.2.11
   H+ + Nicotinate + 5-Phospho-alpha-D-ribose 1-diphosphate -> Nicotinate D-ribonucleotide + Diphosphate  (cytosol)
   Genes: SDB_RS18040

9. nucleotide phosphatase, EC 2.4.2.1
   H+ + Nicotinate + alpha-D-Ribose 1-phosphate <-> Nicotinate D-ribonucleoside + phosphate  (cytosol)
   Genes: SDB_RS17085

10. L-aspartate oxidase, EC 1.4.3.16
   L-aspartate + O2 -> Hydrogen peroxide + H+ + Iminoaspartate  (cytosol)
   Genes: 941429.3.1398.peg or 941429.3.1668.peg

11. NAD Kinase, EC 2.7.1.23
   ATP + NAD+ -> ADP + H+ + NADP+  (cytosol)
   Genes: SDB_RS17665

12. NAD kinase (dTTP), EC 2.7.1.23
   dTTP + NAD+ -> dTDP + H+ + NADP+  (cytosol)
   Genes: SDB_RS17665

13. nicotinamide-nucleotide adenylyltransferase, EC 2.7.7.1, 2.7.7.18
   ATP + H+ + NMN -> NAD+ + Diphosphate  (cytosol)
   Genes: SDB_RS0120295

14. NMN phosphatase, EC 3.1.3.2
   ADP + H+ + NMN -> ATP + N-Ribosylnicotinamide  (cytosol)
   Genes: SDB_RS0120295

15. Purine-Nucleoside Phosphorylase, EC 2.4.2.-, 2.4.2.1
   phosphate + N-Ribosylnicotinamide <-> H+ + Nicotinamide + alpha-D-Ribose 1-phosphate  (cytosol)
   Genes: SDB_RS17085

16. nicotinamidase, EC 3.5.1.19
   H2O + Nicotinamide -> Nicotinate + Ammonium  (cytosol)
   Genes: SDB_RS16430

17. NAD(P) transhydrogenase (B-specific), EC 1.6.1.1
   NAD+ + NADPH <-> NADH + NADP+  (cytosol)
   Genes: SDB_RS01785 or SDB_RS06015 or SDB_RS06010

Subsystem: NAD metabolism